Reduced_model_CF_ZeLa_P8_Bio148 (LewisLabUCSD/iCHO3K): CHONDROITIN SYNTHESIS
Organism: an organism or community that the file does not name
44 reactions and 40 genes.

1. UDP-D-galactose:D-xylose galactosyltransferase, Golgi apparatus
   udpgalactose + xyl-l-ser (protein) -> H+ + udp c9h11n2o12p2 + gal-xyl-l-ser (protein)  (Golgi apparatus)
   Genes: B4galt7

2. UDP-D-galactose:galactosylxylose galactosyltransferase, Golgi apparatus, EC 2.4.1.134
   udpgalactose + gal-xyl-l-ser (protein) -> H+ + udp c9h11n2o12p2 + (gal)2-xyl-l-ser (protein)  (Golgi apparatus)
   Genes: B3galt6

3. UDP-D-glucuronate:galactosylgalactosylxylose glucuronosyltransferase, Golgi apparatus
   udp-d-glucuronate + (gal)2-xyl-l-ser (protein) -> H+ + udp c9h11n2o12p2 + chondroitin sulfate/heparan sulfate linkage region (glca-(gal)2-xyl-l-ser (protein))  (Golgi apparatus)
   Genes: B3gat1 or B3gat3 or B3gat2

4. UDPGal-chondroitin acetylgalactosaminyltransferase I, Golgi
   udp-n-acetyl-d-galactosamine + chondroitin sulfate/heparan sulfate linkage region (glca-(gal)2-xyl-l-ser (protein)) -> H+ + udp c9h11n2o12p2 + chondroitin sulfate precursor (galnac-glca-(gal)2-xyl-l-ser (protein))  (Golgi apparatus)
   Genes: Csgalnact1 or Csgalnact2

5. chondroitin 4-sulfotransferase, Golgi apparatus
   2 3'-phosphoadenosine 5'-phosphosulfate; (2r,3s,4r,5r)-5-(6-amino-9h-purin-9-yl)-4-hydroxy-2-({[(sulfonatooxy)phosphinato]oxy}methyl)oxolan-3-yl phosphate + chondroitin sulfate precursor (galnac-glca-(gal)2-xyl-l-ser (protein)) -> 2 H+ + 2 adenosine 3',5'-bismonophosphate + chondroitin sulfate a (galnac4s-glca), b (idoa2s-galnac4s), and e (galnac4,6dis-glca), precursor 1  (Golgi apparatus)
   Genes: Chst12 or Chst14 or Chst13 or Chst11

6. chondroitin glucuronyltransferase II, Golgi apparatus
   udp-d-glucuronate + chondroitin sulfate a (galnac4s-glca), b (idoa2s-galnac4s), and e (galnac4,6dis-glca), precursor 1 -> H+ + udp c9h11n2o12p2 + chondroitin sulfate a (galnac4s-glca) and b (idoa2s-galnac4s), precursor 2  (Golgi apparatus)
   Genes: (Chsy1 and Chpf) or (Chsy3 and Chpf) or (Chsy1 and Chpf2) or (Chsy3 and Chpf2)

7. uridine diphosphoacetylgalactosamine-chondroitin acetylgalactosaminyltransferase II, Golgi
   udp-n-acetyl-d-glucosamine + chondroitin sulfate a (galnac4s-glca) and b (idoa2s-galnac4s), precursor 2 -> H+ + udp c9h11n2o12p2 + chondroitin sulfate a (galnac4s-glca) and b (idoa2s-galnac4s), precursor 3  (Golgi apparatus)
   Genes: (Chsy1 and Chpf) or (Chsy3 and Chpf) or Csgalnact2 or Csgalnact1

8. chondroitin-glucuronate 5-epimerase
   chondroitin sulfate a (galnac4s-glca) and b (idoa2s-galnac4s), precursor 3 -> chondroitin sulfate b (idoa2s-galnac4s), precursor 4  (Golgi apparatus)
   Genes: Dse

9. chondroitin 4-sulfotransferase, Golgi apparatus
   3'-phosphoadenosine 5'-phosphosulfate; (2r,3s,4r,5r)-5-(6-amino-9h-purin-9-yl)-4-hydroxy-2-({[(sulfonatooxy)phosphinato]oxy}methyl)oxolan-3-yl phosphate + chondroitin sulfate b (idoa2s-galnac4s), precursor 4 -> H+ + adenosine 3',5'-bismonophosphate + chondroitin sulfate b (idoa2s-galnac4s), precursor 5  (Golgi apparatus)
   Genes: Chst12 or Chst14 or Chst13 or Chst11

10. uronyl 2-sulfotransferase, Golgi
   3'-phosphoadenosine 5'-phosphosulfate; (2r,3s,4r,5r)-5-(6-amino-9h-purin-9-yl)-4-hydroxy-2-({[(sulfonatooxy)phosphinato]oxy}methyl)oxolan-3-yl phosphate + chondroitin sulfate b (idoa2s-galnac4s), precursor 5 -> H+ + adenosine 3',5'-bismonophosphate + chondroitin sulfate b / dermatan sulfate (idoa2s-galnac4s) proteoglycan  (Golgi apparatus)
   Genes: Ust

11. chondroitin 4-sulfotransferase, Golgi apparatus
   3'-phosphoadenosine 5'-phosphosulfate; (2r,3s,4r,5r)-5-(6-amino-9h-purin-9-yl)-4-hydroxy-2-({[(sulfonatooxy)phosphinato]oxy}methyl)oxolan-3-yl phosphate + chondroitin sulfate a (galnac4s-glca) and b (idoa2s-galnac4s), precursor 3 -> H+ + adenosine 3',5'-bismonophosphate + chondroitin sulfate a (galnac4s-glca) proteoglycan  (Golgi apparatus)
   Genes: Chst12 or Chst14 or Chst13 or Chst11

12. chondroitin 6-sulfotransferase, Golgi apparatus
   2 3'-phosphoadenosine 5'-phosphosulfate; (2r,3s,4r,5r)-5-(6-amino-9h-purin-9-yl)-4-hydroxy-2-({[(sulfonatooxy)phosphinato]oxy}methyl)oxolan-3-yl phosphate + chondroitin sulfate a (galnac4s-glca), b (idoa2s-galnac4s), and e (galnac4,6dis-glca), precursor 1 -> 2 H+ + 2 adenosine 3',5'-bismonophosphate + chondroitin sulfate e (galnac4,6dis-glca), precursor 2  (Golgi apparatus)
   Genes: Chst7

13. chondroitin glucuronyltransferase II, Golgi apparatus
   udp-d-glucuronate + chondroitin sulfate e (galnac4,6dis-glca), precursor 2 -> H+ + udp c9h11n2o12p2 + chondroitin sulfate e (galnac4,6dis-glca), precursor 3  (Golgi apparatus)
   Genes: (Chsy1 and Chpf) or (Chsy3 and Chpf) or (Chsy1 and Chpf2) or (Chsy3 and Chpf2)

14. uridine diphosphoacetylgalactosamine-chondroitin acetylgalactosaminyltransferase II, Golgi
   udp-n-acetyl-d-glucosamine + chondroitin sulfate e (galnac4,6dis-glca), precursor 3 -> H+ + udp c9h11n2o12p2 + chondroitin sulfate e (galnac4,6dis-glca), precursor 4  (Golgi apparatus)
   Genes: (Chsy1 and Chpf) or (Chsy3 and Chpf) or Csgalnact2 or Csgalnact1

15. chondroitin 4-sulfotransferase, Golgi apparatus
   3'-phosphoadenosine 5'-phosphosulfate; (2r,3s,4r,5r)-5-(6-amino-9h-purin-9-yl)-4-hydroxy-2-({[(sulfonatooxy)phosphinato]oxy}methyl)oxolan-3-yl phosphate + chondroitin sulfate e (galnac4,6dis-glca), precursor 4 -> H+ + adenosine 3',5'-bismonophosphate + chondroitin sulfate e (galnac4,6dis-glca), precursor 5a  (Golgi apparatus)
   Genes: Chst12 or Chst14 or Chst13 or Chst11

16. chondroitin 6-sulfotransferase, Golgi apparatus
   3'-phosphoadenosine 5'-phosphosulfate; (2r,3s,4r,5r)-5-(6-amino-9h-purin-9-yl)-4-hydroxy-2-({[(sulfonatooxy)phosphinato]oxy}methyl)oxolan-3-yl phosphate + chondroitin sulfate e (galnac4,6dis-glca), precursor 5a -> H+ + adenosine 3',5'-bismonophosphate + chondroitin sulfate e (galnac4,6dis-glca) proteoglycan  (Golgi apparatus)
   Genes: Chst7

17. chondroitin 6-sulfotransferase, Golgi apparatus
   3'-phosphoadenosine 5'-phosphosulfate; (2r,3s,4r,5r)-5-(6-amino-9h-purin-9-yl)-4-hydroxy-2-({[(sulfonatooxy)phosphinato]oxy}methyl)oxolan-3-yl phosphate + chondroitin sulfate e (galnac4,6dis-glca), precursor 4 -> H+ + adenosine 3',5'-bismonophosphate + chondroitin sulfate e (galnac4,6dis-glca), precursor 5b  (Golgi apparatus)
   Genes: Hs6st3 or Hs6st1 or Hs6st2

18. chondroitin 4-sulfotransferase, Golgi apparatus
   3'-phosphoadenosine 5'-phosphosulfate; (2r,3s,4r,5r)-5-(6-amino-9h-purin-9-yl)-4-hydroxy-2-({[(sulfonatooxy)phosphinato]oxy}methyl)oxolan-3-yl phosphate + chondroitin sulfate e (galnac4,6dis-glca), precursor 5b -> H+ + adenosine 3',5'-bismonophosphate + chondroitin sulfate e (galnac4,6dis-glca) proteoglycan  (Golgi apparatus)

19. chondroitin 6-sulfotransferase, Golgi apparatus
   2 3'-phosphoadenosine 5'-phosphosulfate; (2r,3s,4r,5r)-5-(6-amino-9h-purin-9-yl)-4-hydroxy-2-({[(sulfonatooxy)phosphinato]oxy}methyl)oxolan-3-yl phosphate + chondroitin sulfate precursor (galnac-glca-(gal)2-xyl-l-ser (protein)) -> 2 H+ + 2 adenosine 3',5'-bismonophosphate + chondroitin sulfate c (galnac6s-glca) and d (glcnac6s-glca2s), precursor 1  (Golgi apparatus)
   Genes: Hs6st3 or Hs6st1 or Hs6st2

20. chondroitin glucuronyltransferase II, Golgi apparatus
   udp-d-glucuronate + chondroitin sulfate c (galnac6s-glca) and d (glcnac6s-glca2s), precursor 1 -> H+ + udp c9h11n2o12p2 + chondroitin sulfate c (galnac6s-glca), precursor 2  (Golgi apparatus)
   Genes: (Chsy1 and Chpf) or (Chsy3 and Chpf) or (Chsy1 and Chpf2) or (Chsy3 and Chpf2)

21. uridine diphosphoacetylgalactosamine-chondroitin acetylgalactosaminyltransferase II, Golgi
   udp-n-acetyl-d-glucosamine + chondroitin sulfate c (galnac6s-glca), precursor 2 -> H+ + udp c9h11n2o12p2 + chondroitin sulfate c (galnac6s-glca), precursor 3  (Golgi apparatus)
   Genes: (Chsy1 and Chpf) or (Chsy3 and Chpf) or Csgalnact2 or Csgalnact1

22. chondroitin 6-sulfotransferase, Golgi apparatus
   3'-phosphoadenosine 5'-phosphosulfate; (2r,3s,4r,5r)-5-(6-amino-9h-purin-9-yl)-4-hydroxy-2-({[(sulfonatooxy)phosphinato]oxy}methyl)oxolan-3-yl phosphate + chondroitin sulfate c (galnac6s-glca), precursor 3 -> H+ + adenosine 3',5'-bismonophosphate + chondroitin sulfate c (galnac6s-glca) proteoglycan  (Golgi apparatus)
   Genes: Hs6st3 or Hs6st1 or Hs6st2

23. chondroitin 2-sulfotransferase, Golgi
   3'-phosphoadenosine 5'-phosphosulfate; (2r,3s,4r,5r)-5-(6-amino-9h-purin-9-yl)-4-hydroxy-2-({[(sulfonatooxy)phosphinato]oxy}methyl)oxolan-3-yl phosphate + chondroitin sulfate c (galnac6s-glca) and d (glcnac6s-glca2s), precursor 1 -> H+ + adenosine 3',5'-bismonophosphate + chondroitin sulfate d (glcnac6s-glca2s) precursor 2  (Golgi apparatus)
   Genes: Ust

24. chondroitin glucuronyltransferase II, Golgi apparatus
   udp-d-glucuronate + chondroitin sulfate d (glcnac6s-glca2s) precursor 2 -> H+ + udp c9h11n2o12p2 + chondroitin sulfate d (glcnac6s-glca2s), precursor 3  (Golgi apparatus)
   Genes: (Chsy1 and Chpf) or (Chsy3 and Chpf) or (Chsy1 and Chpf2) or (Chsy3 and Chpf2)

25. uridine diphosphoacetylgalactosamine-chondroitin acetylgalactosaminyltransferase II, Golgi
   udp-n-acetyl-d-glucosamine + chondroitin sulfate d (glcnac6s-glca2s), precursor 3 -> H+ + udp c9h11n2o12p2 + chondroitin sulfate d (glcnac6s-glca2s), precursor 4  (Golgi apparatus)
   Genes: (Chsy1 and Chpf) or (Chsy3 and Chpf) or Csgalnact2 or Csgalnact1

26. chondroitin 6-sulfotransferase, Golgi apparatus
   3'-phosphoadenosine 5'-phosphosulfate; (2r,3s,4r,5r)-5-(6-amino-9h-purin-9-yl)-4-hydroxy-2-({[(sulfonatooxy)phosphinato]oxy}methyl)oxolan-3-yl phosphate + chondroitin sulfate d (glcnac6s-glca2s), precursor 4 -> H+ + adenosine 3',5'-bismonophosphate + chondroitin sulfate d (glcnac6s-glca2s), precursor 5  (Golgi apparatus)
   Genes: Hs6st3 or Hs6st1 or Hs6st2

27. chondroitin 2-sulfotransferase, Golgi
   3'-phosphoadenosine 5'-phosphosulfate; (2r,3s,4r,5r)-5-(6-amino-9h-purin-9-yl)-4-hydroxy-2-({[(sulfonatooxy)phosphinato]oxy}methyl)oxolan-3-yl phosphate + chondroitin sulfate d (glcnac6s-glca2s), precursor 5 -> H+ + adenosine 3',5'-bismonophosphate + chondroitin sulfate d (glcnac6s-glca2s) proteoglycan  (Golgi apparatus)
   Genes: Ust

28. alpha-N-acetylglucosaminyltransferase I, Golgi apparatus
   udp-n-acetyl-d-glucosamine + chondroitin sulfate/heparan sulfate linkage region (glca-(gal)2-xyl-l-ser (protein)) -> H+ + udp c9h11n2o12p2 + heparan sulfate, precursor 1  (Golgi apparatus)
   Genes: Extl3 or Extl2

29. heparan glucuronyltransferase II
   udp-d-glucuronate + heparan sulfate, precursor 1 -> H+ + udp c9h11n2o12p2 + heparan sulfate, precursor 2  (Golgi apparatus)
   Genes: Ext1 and Ext2

30. Alpha-N-acetylglucosaminyltransferase II
   udp-n-acetyl-d-glucosamine + heparan sulfate, precursor 2 -> H+ + udp c9h11n2o12p2 + heparan sulfate, precursor 3  (Golgi apparatus)
   Genes: (Extl3 or Extl1 or Ext1) and Ext2

31. heparan glucuronyltransferase II
   udp-d-glucuronate + heparan sulfate, precursor 3 -> H+ + udp c9h11n2o12p2 + heparan sulfate, precursor 4  (Golgi apparatus)
   Genes: Ext1 and Ext2

32. alpha-N-acetylglucosaminyltransferase II
   udp-n-acetyl-d-glucosamine + heparan sulfate, precursor 4 -> H+ + udp c9h11n2o12p2 + heparan sulfate, precursor 5  (Golgi apparatus)
   Genes: (Extl3 or Extl1 or Ext1) and Ext2

33. heparan glucuronyltransferase II
   udp-d-glucuronate + heparan sulfate, precursor 5 -> H+ + udp c9h11n2o12p2 + heparan sulfate, precursor 6  (Golgi apparatus)
   Genes: Ext1 and Ext2

34. alpha-N-acetylglucosaminyltransferase II
   udp-n-acetyl-d-glucosamine + heparan sulfate, precursor 6 -> H+ + udp c9h11n2o12p2 + heparan sulfate, precursor 7  (Golgi apparatus)
   Genes: (Extl3 or Extl1 or Ext1) and Ext2

35. heparan glucuronyltransferase II
   udp-d-glucuronate + heparan sulfate, precursor 7 -> H+ + udp c9h11n2o12p2 + heparan sulfate, precursor 8  (Golgi apparatus)
   Genes: Ext1 and Ext2

36. alpha-N-acetylglucosaminyltransferase II
   udp-n-acetyl-d-glucosamine + heparan sulfate, precursor 8 -> H+ + udp c9h11n2o12p2 + heparan sulfate, precursor 9  (Golgi apparatus)
   Genes: (Extl3 or Extl1 or Ext1) and Ext2

37. GlcNAc N-deacetylase / N-sulfotransferase
   4 h2o + 4 3'-phosphoadenosine 5'-phosphosulfate; (2r,3s,4r,5r)-5-(6-amino-9h-purin-9-yl)-4-hydroxy-2-({[(sulfonatooxy)phosphinato]oxy}methyl)oxolan-3-yl phosphate + heparan sulfate, precursor 9 -> 4 H+ + 4 adenosine 3',5'-bismonophosphate + 4 acetate + heparan sulfate, precursor 10  (Golgi apparatus)
   Genes: LOC100758983 or LOC100762108 or Ndst1 or Ndst2

38. heparosan-N-sulfate-glucuronate 5-epimerase
   heparan sulfate, precursor 10 -> heparan sulfate, precursor 11  (Golgi apparatus)
   Genes: Glce

39. uronyl 2-sulfotransferase, Golgi
   2 3'-phosphoadenosine 5'-phosphosulfate; (2r,3s,4r,5r)-5-(6-amino-9h-purin-9-yl)-4-hydroxy-2-({[(sulfonatooxy)phosphinato]oxy}methyl)oxolan-3-yl phosphate + heparan sulfate, precursor 11 -> 2 H+ + 2 adenosine 3',5'-bismonophosphate + heparan sulfate, precursor 12  (Golgi apparatus)
   Genes: LOC100760748

40. heparan sulfate 6-sulfotransferase, Golgi apparatus
   3 3'-phosphoadenosine 5'-phosphosulfate; (2r,3s,4r,5r)-5-(6-amino-9h-purin-9-yl)-4-hydroxy-2-({[(sulfonatooxy)phosphinato]oxy}methyl)oxolan-3-yl phosphate + heparan sulfate, precursor 12 -> 3 H+ + 3 adenosine 3',5'-bismonophosphate + heparan sulfate, precursor 13  (Golgi apparatus)
   Genes: Hs6st3 or Hs6st1 or Hs6st2

41. heparin-glucosamine 3-O-sulfotransferase
   3'-phosphoadenosine 5'-phosphosulfate; (2r,3s,4r,5r)-5-(6-amino-9h-purin-9-yl)-4-hydroxy-2-({[(sulfonatooxy)phosphinato]oxy}methyl)oxolan-3-yl phosphate + heparan sulfate, precursor 13 -> H+ + adenosine 3',5'-bismonophosphate + heparan sulfate, precursor 14  (Golgi apparatus)
   Genes: Hs3st1 or Hs3st2 or LOC100770573 or Hs3st5 or Hs3st6

42. heparin-glucosamine 3-O-sulfotransferase
   3'-phosphoadenosine 5'-phosphosulfate; (2r,3s,4r,5r)-5-(6-amino-9h-purin-9-yl)-4-hydroxy-2-({[(sulfonatooxy)phosphinato]oxy}methyl)oxolan-3-yl phosphate + heparan sulfate, precursor 14 -> H+ + adenosine 3',5'-bismonophosphate + heparan sulfate, precursor 15  (Golgi apparatus)
   Genes: Hs3st1 or Hs3st2 or LOC100770573 or Hs3st5 or Hs3st6

43. heparin-glucosamine 3-O-sulfotransferase
   3'-phosphoadenosine 5'-phosphosulfate; (2r,3s,4r,5r)-5-(6-amino-9h-purin-9-yl)-4-hydroxy-2-({[(sulfonatooxy)phosphinato]oxy}methyl)oxolan-3-yl phosphate + heparan sulfate, precursor 15 -> H+ + adenosine 3',5'-bismonophosphate + heparan sulfate proteoglycan  (Golgi apparatus)
   Genes: Hs3st1 or Hs3st2 or LOC100770573 or Hs3st5 or Hs3st6

44. UDP-xylose:protein xylosyltransferase, endoplasmic reticulum
   udp-d-xylose + protein-linked serine residue (glycosaminoglycan attachment site) -> H+ + udp c9h11n2o12p2 + xyl-l-ser (protein)  (endoplasmic reticulum)
   Genes: Xylt1 or Xylt2 or LOC107980432